Pathway: Histidine metabolism - Bacillus cereus E33L
KEGG pathway bcz00340
Organism: Bacillus cereus E33L (Prokaryotes > Bacteria > Bacilli > Bacillus)
Derived from the reference map by orthology, which does not show that the pathway is active here.
Class: Metabolism > Amino acid metabolism

Histidine biosynthesis, PRPP => histidine (module M00026, complete in this genome):
1. 5-Phospho-alpha-D-ribose 1-diphosphate <=> 1-(5-Phospho-D-ribosyl)-ATP. 1-(5-Phospho-D-ribosyl)-ATP + Diphosphate <=> ATP + 5-Phospho-alpha-D-ribose 1-diphosphate (R01071, EC 2.4.2.17). Catalysed by ATP phosphoribosyltransferase: hisG (BCE33L1290); ATP phosphoribosyltransferase regulatory subunit: hisZ (BCE33L1289).
2. 1-(5-Phospho-D-ribosyl)-ATP => Phosphoribosyl-AMP. 1-(5-Phospho-D-ribosyl)-ATP + H2O <=> Phosphoribosyl-AMP + Diphosphate (R04035, EC 3.6.1.31). Catalysed by phosphoribosyl-ATP pyrophosphohydrolase: hisE (BCE33L1297).
3. Phosphoribosyl-AMP => 5-(5-Phospho-D-ribosylaminoformimino)-1-(5-phosphoribosyl)-imidazole-4-carboxamide. Phosphoribosyl-AMP + H2O <=> 5-(5-Phospho-D-ribosylaminoformimino)-1-(5-phosphoribosyl)-imidazole-4-carboxamide (R04037, EC 3.5.4.19). Catalysed by phosphoribosyl-AMP cyclohydrolase: hisI (BCE33L1296).
4. 5-(5-Phospho-D-ribosylaminoformimino)-1-(5-phosphoribosyl)-imidazole-4-carboxamide <=> N-(5'-Phospho-D-1'-ribulosylformimino)-5-amino-1-(5''-phospho-D-ribosyl)-4-imidazolecarboxamide (R04640, EC 5.3.1.16). Catalysed by phosphoribosylformimino-5-aminoimidazole carboxamide ribotide isomerase: hisA (BCE33L1294).
5. N-(5'-Phospho-D-1'-ribulosylformimino)-5-amino-1-(5''-phospho-D-ribosyl)-4-imidazolecarboxamide => D-erythro-1-(Imidazol-4-yl)glycerol 3-phosphate. N-(5'-Phospho-D-1'-ribulosylformimino)-5-amino-1-(5''-phospho-D-ribosyl)-4-imidazolecarboxamide + L-Glutamine <=> D-erythro-1-(Imidazol-4-yl)glycerol 3-phosphate + 1-(5'-Phosphoribosyl)-5-amino-4-imidazolecarboxamide + L-Glutamate (R04558, EC 4.3.2.10). Catalysed by imidazole glycerol-phosphate synthase subunit HisF: hisF (BCE33L1295); imidazole glycerol-phosphate synthase subunit HisH: hisH (BCE33L1293).
6. D-erythro-1-(Imidazol-4-yl)glycerol 3-phosphate => 3-(Imidazol-4-yl)-2-oxopropyl phosphate. D-erythro-1-(Imidazol-4-yl)glycerol 3-phosphate <=> 3-(Imidazol-4-yl)-2-oxopropyl phosphate + H2O (R03457, EC 4.2.1.19). Catalysed by imidazoleglycerol-phosphate dehydratase: hisB (BCE33L1292).
7. 3-(Imidazol-4-yl)-2-oxopropyl phosphate <=> L-Histidinol phosphate. L-Histidinol phosphate + 2-Oxoglutarate <=> 3-(Imidazol-4-yl)-2-oxopropyl phosphate + L-Glutamate (R03243, EC 2.6.1.9). Catalysed by histidinol-phosphate aminotransferase: hisC (BCE33L1400), hisC (BCE33L2675).
8. L-Histidinol phosphate => L-Histidinol. L-Histidinol phosphate + H2O <=> L-Histidinol + Orthophosphate (R03013, EC 3.1.3.15). Catalysed by histidinol-phosphatase (PHP family): hisK (BCE33L1298).
9. L-Histidinol => L-Histidinal. L-Histidinol + NAD+ <=> L-Histidinal + NADH + H+ (R03012, EC 1.1.1.23). Catalysed by histidinol dehydrogenase: hisD (BCE33L1291).
10. L-Histidinal => L-Histidine. L-Histidinal + H2O + NAD+ <=> L-Histidine + NADH + H+ (R01163, EC 1.1.1.23). Catalysed by histidinol dehydrogenase: hisD.

Histidine degradation, histidine => N-formiminoglutamate => glutamate (module M00045, complete in this genome):
1. L-Histidine => Urocanate. L-Histidine <=> Urocanate + Ammonia (R01168, EC 4.3.1.3). Catalysed by histidine ammonia-lyase: hutH (BCE33L3354).
2. Urocanate => 4-Imidazolone-5-propanoate. 4-Imidazolone-5-propanoate <=> Urocanate + H2O (R02914, EC 4.2.1.49). Catalysed by urocanate hydratase: hutU (BCE33L3353).
3. 4-Imidazolone-5-propanoate => N-Formimino-L-glutamate. 4-Imidazolone-5-propanoate + H2O <=> N-Formimino-L-glutamate (R02288, EC 3.5.2.7). Catalysed by imidazolonepropionase: hutI (BCE33L3352).
4. N-Formimino-L-glutamate => N-Formyl-L-glutamate. Reaction R02286. No gene is listed for this step.
5. N-Formyl-L-glutamate => L-Glutamate. Reaction R00525. No gene is listed for this step.
- Alternative to steps 4-5: N-Formimino-L-glutamate => L-Glutamate. N-Formimino-L-glutamate + H2O <=> L-Glutamate + Formamide (R02285, EC 3.5.3.8). Catalysed by formiminoglutamase: hutG (BCE33L3351).

Further reactions:
- Imidazole-4-acetaldehyde => Imidazole-4-acetate. Imidazole-4-acetaldehyde + NAD+ + H2O <=> Imidazole-4-acetate + NADH + H+ (R04065, EC 1.2.1.3). Catalysed by aldehyde dehydrogenase (NAD+): BCE33L1178, aldA (BCE33L2556), dhaS (BCE33L3263).

Compounds on the reference map, across all species:
L-Glutamate; 2-Oxoglutarate; L-Aspartate; 5-Phospho-alpha-D-ribose 1-diphosphate; L-Histidine; Carnosine; Histamine; N-Formimino-L-glutamate; Urocanate; L-Histidinol; N-Formyl-L-aspartate; N-Formyl-L-glutamate; L-Histidinol phosphate; N(pi)-Methyl-L-histidine; beta-Alanyl-N(pi)-methyl-L-histidine; 3-(Imidazol-4-yl)-2-oxopropyl phosphate; L-Histidinal; 1-(5-Phospho-D-ribosyl)-ATP; Phosphoribosyl-AMP; Imidazole-4-acetate; Imidazol-5-yl-pyruvate; N-Formimino-L-aspartate; 4-Imidazolone-5-propanoate; 1-(5-Phosphoribosyl)imidazole-4-acetate; D-erythro-1-(Imidazol-4-yl)glycerol 3-phosphate; 1-(5'-Phosphoribosyl)-5-amino-4-imidazolecarboxamide; 5-(5-Phospho-D-ribosylaminoformimino)-1-(5-phosphoribosyl)-imidazole-4-carboxamide; N-(5'-Phospho-D-1'-ribulosylformimino)-5-amino-1-(5''-phospho-D-ribosyl)-4-imidazolecarboxamide; N-Methylhistamine; Imidazole-4-acetaldehyde; (1-Ribosylimidazole)-4-acetate; 4-Imidazolone-5-acetate; 4-(beta-Acetylaminoethyl)imidazole; Hydantoin-5-propionate; Imidazole lactate; Ergothioneine; Thiourocanic acid; 4-Oxoglutaramate; Hercynine; Methylimidazole acetaldehyde; Methylimidazoleacetic acid; N-Carbamyl-L-glutamate; Isoglutamine; Formylisoglutamine

Modules complete in this genome:
- Histidine biosynthesis, PRPP => histidine (M00026)
- Histidine degradation, histidine => N-formiminoglutamate => glutamate (M00045)
